Terpenoid backbone biosynthesis in Staphylococcus aureus A5937
Subsystem of AGORA2 Staphylococcus aureus A5937, a genome-scale metabolic model of Staphylococcus aureus A5937, version 2.01. It holds 8 reactions and 5 genes.

1. 1-deoxy-D-xylulose 5-phosphate synthase (DXPS), EC 4.1.3.37
   Glyceraldehyde 3-phosphate + proton + Pyruvate -> Carbon dioxide + 1-deoxy-D-xylulose 5-phosphate  (cytosol)
   MetaNetX MNXR55306

2. geranylgeranyltranstransferase (GGTT), EC 2.5.1.81
   2-trans,6-trans,10-trans-geranylgeranyl diphosphate(3-) + Isopentenyl diphosphate -> all-trans-Pentaprenyl diphosphate + Diphosphate  (cytosol)
   Genes: SAFG_RS12785 or SAFG_RS12775
   MetaNetX MNXR71442

3. trans-pentaprenyltranstransferase (PPTT), EC 2.5.1.90
   Isopentenyl diphosphate + all-trans-Pentaprenyl diphosphate -> all-trans-Hexaprenyl diphosphate + Diphosphate  (cytosol)
   Genes: SAFG_RS12785 or SAFG_RS12775
   MetaNetX MNXR74519

4. trans-hexaprenyltranstransferase (HEXTT), EC 2.5.1.30
   all-trans-Hexaprenyl diphosphate + Isopentenyl diphosphate -> all-trans-Heptaprenyl diphosphate + Diphosphate  (cytosol)
   Genes: SAFG_RS12775 and SAFG_RS12785
   MetaNetX MNXR69238

5. all-trans-Heptaprenyltransferase (HETT), EC 2.5.1.90
   all-trans-Heptaprenyl diphosphate + Isopentenyl diphosphate -> all-trans-Octaprenyl diphosphate + Diphosphate  (cytosol)
   MetaNetX MNXR74518

6. 2-C-methyl-D-erythritol 4-phosphate cytidylyltransferase (MEPCT), EC 2.7.7.60
   2-C-methyl-D-erythritol 4-phosphate + CTP + proton -> 4-(cytidine 5-diphospho)-2-C-methyl-D-erythritol + Diphosphate  (cytosol)
   Genes: SAFG_RS18845 or SAFG_RS18825
   MetaNetX MNXR69431

7. 4-(cytidine 5-diphospho)-2-C-methyl-D-erythritol kinase (CDPMEK), EC 2.7.1.148
   4-(cytidine 5-diphospho)-2-C-methyl-D-erythritol + ATP -> 2-phospho-4-(cytidine 5-diphospho)-2-C-methyl-D-erythritol + ADP + proton  (cytosol)
   Genes: SAFG_RS09135
   MetaNetX MNXR1102

8. prenyl transferase (PREN), EC 2.5.1.30
   Farnesyl diphosphate + 4 Isopentenyl diphosphate -> all-trans-Heptaprenyl diphosphate + 4 Diphosphate  (cytosol)